Nucleotide metabolism - Paenibacillus sp. YPG26
KEGG pathway payg01232
Organism: Paenibacillus sp. YPG26 (Prokaryotes > Bacteria > Bacilli > Paenibacillus)
Projected from a reference pathway through KEGG orthologs, so not all of it need apply to this organism.
Only part of this genome's gene assignments is listed here.
Class: Pathway map

Pyrimidine deoxyribonucleotide biosynthesis, UDP => dTTP (module M00938, complete in this genome)
1. UDP <=> dUDP. Reaction R02018.
2. dUDP <=> dUTP. ATP + dUDP <=> ADP + dUTP (R02331, EC 2.7.4.6). Catalysed by nucleoside-diphosphate kinase: ndk (LDO05_08465), ndk (LDO05_13295).
3. dUTP => dUMP. dUTP + H2O <=> dUMP + Diphosphate (R02100, EC 3.6.1.23). Catalysed by dUTP diphosphatase: dut (LDO05_11925).
4. dUMP => dTMP. Reaction R02101 or R06613.
5. dTMP => dTDP. ATP + dTMP <=> ADP + dTDP (R02094, EC 2.7.4.9). Catalysed by dTMP kinase: tmk (LDO05_00085).
6. dTDP <=> dTTP. ATP + dTDP <=> ADP + dTTP (R02093, EC 2.7.4.6). Catalysed by nucleoside-diphosphate kinase: ndk.

Adenine ribonucleotide biosynthesis, IMP => ADP,ATP (module M00049, complete in this genome)
1. IMP => N6-(1,2-Dicarboxyethyl)-AMP. Reaction R01135.
2. N6-(1,2-Dicarboxyethyl)-AMP => AMP. N6-(1,2-Dicarboxyethyl)-AMP <=> Fumarate + AMP (R01083, EC 4.3.2.2). Catalysed by adenylosuccinate lyase: purB (LDO05_03335).
3. AMP <=> ADP. Reaction R00127 or R00333.
4. ADP <=> ATP. ATP + NDP <=> ADP + Nucleoside triphosphate (R00331, EC 2.7.4.6). Catalysed by nucleoside-diphosphate kinase: ndk.

Guanine ribonucleotide biosynthesis, IMP => GDP,GTP (module M00050, partly present)
1. IMP => Xanthosine 5'-phosphate. Reaction R01130.
2. Xanthosine 5'-phosphate => GMP. ATP + Xanthosine 5'-phosphate + Ammonia <=> AMP + Diphosphate + GMP (R01230, EC 6.3.5.2). Catalysed by GMP synthase (glutamine-hydrolysing): guaA (LDO05_03265). Alternatively: ATP + Xanthosine 5'-phosphate + L-Glutamine + H2O <=> AMP + Diphosphate + GMP + L-Glutamate (R01231, EC 6.3.5.2). Catalysed by GMP synthase (glutamine-hydrolysing): guaA.
3. GMP <=> GDP. ATP + GMP <=> ADP + GDP (R00332, EC 2.7.4.8). Catalysed by guanylate kinase: gmk (LDO05_07555).
4. GDP <=> GTP. ATP + GDP <=> ADP + GTP (R00330, EC 2.7.4.6). Catalysed by nucleoside-diphosphate kinase: ndk.

Deoxyribonucleotide biosynthesis, ADP/GDP/CDP/UDP => dATP/dGTP/dCTP/dUTP (module M00053, partly present)
1. ADP => dADP. Reaction R02017.
2. dADP <=> dATP. ATP + dADP <=> ADP + dATP (R01137, EC 2.7.4.6). Catalysed by nucleoside-diphosphate kinase: ndk.
3. New starting compound: GDP => dGDP. Reaction R02019.
4. dGDP <=> dGTP. ATP + dGDP <=> ADP + dGTP (R01857, EC 2.7.4.6). Catalysed by nucleoside-diphosphate kinase: ndk.
5. New starting compound: CDP => dCDP. Reaction R02024.
6. dCDP <=> dCTP. ATP + dCDP <=> ADP + dCTP (R02326, EC 2.7.4.6). Catalysed by nucleoside-diphosphate kinase: ndk.
7. New starting compound: UDP <=> dUDP. Reaction R02018.
8. dUDP <=> dUTP. Reaction R02331 (ndk), as in step 2 of module M00938.

Pyrimidine ribonucleotide biosynthesis, UMP => UDP/UTP,CDP/CTP (module M00052, partly present)
1. UMP <=> UDP. ATP + UMP <=> ADP + UDP (R00158, EC 2.7.4.22). Catalysed by uridylate kinase: pyrH (LDO05_12035).
2. UDP <=> UTP. ATP + UDP <=> ADP + UTP (R00156, EC 2.7.4.6). Catalysed by nucleoside-diphosphate kinase: ndk.
3. UTP => CTP. Reaction R00571 or R00573.
4. CTP <=> CDP. ATP + CDP <=> ADP + CTP (R00570, EC 2.7.4.6). Catalysed by nucleoside-diphosphate kinase: ndk.

Guanine ribonucleotide degradation, GMP => Urate (module M00959, partly present)
1. GMP => Guanosine. GMP + H2O <=> Guanosine + Orthophosphate (R01227, EC 3.1.3.5). Catalysed by 2',3'-cyclic-nucleotide 2'-phosphodiesterase / 3'-nucleotidase / 5'-nucleotidase: LDO05_15920.
2. Guanosine <=> Guanine. Guanosine + Orthophosphate <=> Guanine + alpha-D-Ribose 1-phosphate (R02147, EC 2.4.2.1). Catalysed by purine-nucleoside phosphorylase: deoD (LDO05_04410).
3. Guanine => Xanthine. Reaction R01676.
4. Xanthine => Urate. Reaction R02103 or R02107.

Further reactions
* IMP => Inosine. IMP + H2O <=> Inosine + Orthophosphate (R01126, EC 3.1.3.5). Catalysed by 2',3'-cyclic-nucleotide 2'-phosphodiesterase / 3'-nucleotidase / 5'-nucleotidase: LDO05_15920.
* AMP => Adenosine. AMP + H2O <=> Adenosine + Orthophosphate (R00183, EC 3.1.3.5). Catalysed by 2',3'-cyclic-nucleotide 2'-phosphodiesterase / 3'-nucleotidase / 5'-nucleotidase: LDO05_15920.
* Inosine <=> Hypoxanthine. Inosine + Orthophosphate <=> Hypoxanthine + alpha-D-Ribose 1-phosphate (R01863, EC 2.4.2.1). Catalysed by purine-nucleoside phosphorylase: deoD.
* Hypoxanthine => IMP. IMP + Diphosphate <=> Hypoxanthine + 5-Phospho-alpha-D-ribose 1-diphosphate (R01132, EC 2.4.2.8). Catalysed by hypoxanthine phosphoribosyltransferase: hpt (LDO05_00285).
* dGMP => Deoxyguanosine. dGMP + H2O <=> Deoxyguanosine + Orthophosphate (R01968, EC 3.1.3.5, 3.1.3.89). Catalysed by 2',3'-cyclic-nucleotide 2'-phosphodiesterase / 3'-nucleotidase / 5'-nucleotidase: LDO05_15920; 5'-deoxynucleotidase: yfbR (LDO05_13715).
* Deoxyguanosine <=> Guanine. Deoxyguanosine + Orthophosphate <=> Guanine + 2-Deoxy-D-ribose 1-phosphate (R01969, EC 2.4.2.1). Catalysed by purine-nucleoside phosphorylase: deoD.
* Guanine => GMP. GMP + Diphosphate <=> Guanine + 5-Phospho-alpha-D-ribose 1-diphosphate (R01229, EC 2.4.2.8). Catalysed by hypoxanthine phosphoribosyltransferase: hpt.
* dGMP <=> dGDP. ATP + dGMP <=> ADP + dGDP (R02090, EC 2.7.4.8). Catalysed by guanylate kinase: gmk.
* Uracil => UMP. UMP + Diphosphate <=> Uracil + 5-Phospho-alpha-D-ribose 1-diphosphate (R00966, EC 2.4.2.9). Catalysed by uracil phosphoribosyltransferase: upp (LDO05_16815); pyrimidine operon attenuation protein / uracil phosphoribosyltransferase: pyrR (LDO05_07070).
* UMP => Uridine. UMP + H2O <=> Uridine + Orthophosphate (R00963, EC 3.1.3.5). Catalysed by 2',3'-cyclic-nucleotide 2'-phosphodiesterase / 3'-nucleotidase / 5'-nucleotidase: LDO05_15920.
* Uridine => UMP. ATP + Uridine <=> ADP + UMP (R00964, EC 2.7.1.48). Catalysed by uridine kinase: udk (LDO05_01580).
* Uridine => UMP. GTP + Uridine <=> GDP + UMP (R00968, EC 2.7.1.48). Catalysed by uridine kinase: udk.
* CMP => Cytidine. CMP + H2O <=> Cytidine + Orthophosphate (R00511, EC 3.1.3.5). Catalysed by 2',3'-cyclic-nucleotide 2'-phosphodiesterase / 3'-nucleotidase / 5'-nucleotidase: LDO05_15920.
* Cytidine => CMP. ATP + Cytidine <=> ADP + CMP (R00513, EC 2.7.1.48). Catalysed by uridine kinase: udk.
* CMP <=> CDP. ATP + CMP <=> ADP + CDP (R00512, EC 2.7.4.25). Catalysed by CMP/dCMP kinase: cmk (LDO05_08360).
* Cytidine => CMP. GTP + Cytidine <=> GDP + CMP (R00517, EC 2.7.1.48). Catalysed by uridine kinase: udk.
* dUMP => dUDP. ATP + dUMP <=> ADP + dUDP (R02098, EC 2.7.4.9). Catalysed by dTMP kinase: tmk.
* dUMP => Deoxyuridine. dUMP + H2O <=> Deoxyuridine + Orthophosphate (R02102, EC 3.1.3.5, 3.1.3.89). Catalysed by 2',3'-cyclic-nucleotide 2'-phosphodiesterase / 3'-nucleotidase / 5'-nucleotidase: LDO05_15920; 5'-deoxynucleotidase: yfbR.
* dCMP => Deoxycytidine. dCMP + H2O <=> Deoxycytidine + Orthophosphate (R01664, EC 3.1.3.5, 3.1.3.89). Catalysed by 2',3'-cyclic-nucleotide 2'-phosphodiesterase / 3'-nucleotidase / 5'-nucleotidase: LDO05_15920; 5'-deoxynucleotidase: yfbR.
* dCMP <=> dCDP. ATP + dCMP <=> ADP + dCDP (R01665, EC 2.7.4.25). Catalysed by CMP/dCMP kinase: cmk.
* dTMP => Thymidine. dTMP + H2O <=> Thymidine + Orthophosphate (R01569, EC 3.1.3.5, 3.1.3.89). Catalysed by 2',3'-cyclic-nucleotide 2'-phosphodiesterase / 3'-nucleotidase / 5'-nucleotidase: LDO05_15920; 5'-deoxynucleotidase: yfbR.
* Adenosine <=> Adenine. Adenosine + Orthophosphate <=> Adenine + alpha-D-Ribose 1-phosphate (R01561, EC 2.4.2.1). Catalysed by purine-nucleoside phosphorylase: deoD.
* Xanthine => Xanthosine 5'-phosphate. Xanthosine 5'-phosphate + Diphosphate <=> Xanthine + 5-Phospho-alpha-D-ribose 1-diphosphate (R02142, EC 2.4.2.8). Catalysed by hypoxanthine phosphoribosyltransferase: hpt.
* Xanthosine 5'-phosphate => Xanthosine. Xanthosine 5'-phosphate + H2O <=> Xanthosine + Orthophosphate (R02719, EC 3.1.3.5). Catalysed by 2',3'-cyclic-nucleotide 2'-phosphodiesterase / 3'-nucleotidase / 5'-nucleotidase: LDO05_15920.
* Xanthosine <=> Xanthine. Xanthosine + Orthophosphate <=> Xanthine + alpha-D-Ribose 1-phosphate (R02297, EC 2.4.2.1). Catalysed by purine-nucleoside phosphorylase: deoD.
* dIDP <=> dITP. ATP + dIDP <=> ADP + dITP (R03530, EC 2.7.4.6). Catalysed by nucleoside-diphosphate kinase: ndk.
* 2'-Deoxyinosine 5'-phosphate => Deoxyinosine. 2'-Deoxyinosine 5'-phosphate + H2O <=> Deoxyinosine + Orthophosphate (R12958, EC 3.1.3.5, 3.1.3.89). Catalysed by 2',3'-cyclic-nucleotide 2'-phosphodiesterase / 3'-nucleotidase / 5'-nucleotidase: LDO05_15920; 5'-deoxynucleotidase: yfbR.
* Deoxyinosine <=> Hypoxanthine. Deoxyinosine + Orthophosphate <=> Hypoxanthine + 2-Deoxy-D-ribose 1-phosphate (R02748, EC 2.4.2.1). Catalysed by purine-nucleoside phosphorylase: deoD.
* IDP <=> ITP. ATP + IDP <=> ADP + ITP (R00722, EC 2.7.4.6). Catalysed by nucleoside-diphosphate kinase: ndk.
* dAMP => Deoxyadenosine. dAMP + H2O <=> Deoxyadenosine + Orthophosphate (R02088, EC 3.1.3.5, 3.1.3.89). Catalysed by 2',3'-cyclic-nucleotide 2'-phosphodiesterase / 3'-nucleotidase / 5'-nucleotidase: LDO05_15920; 5'-deoxynucleotidase: yfbR.
* Deoxyadenosine <=> Adenine. Deoxyadenosine + Orthophosphate <=> Adenine + 2-Deoxy-D-ribose 1-phosphate (R02557, EC 2.4.2.1). Catalysed by purine-nucleoside phosphorylase: deoD.

Modules complete in this genome
* Adenine ribonucleotide biosynthesis, IMP => ADP,ATP (M00049)
* Pyrimidine deoxyribonucleotide biosynthesis, UDP => dTTP (M00938)
